Pichia pastoris genome-scale metabolic model (EricAntonGarcia/AlgorithmsRPP): Arginine and Proline Metabolism
Organism: Komagataella pastoris
34 reactions and 26 genes.

1. carbamoyl-phosphate synthase (glutamine-hydrolysing), nuclear, EC 6.3.5.5
   2 ATP + H2O + bicarbonate + l-glutamine -> 2 ADP + 2 h+ + phosphate + l-glutamate + carbamoyl phosphate  (nucleus)

2. N4-Acetylaminobutanal:NAD+ oxidoreductase, EC 1.2.1.3
   H2O + nad+ + n4-acetylaminobutanal -> 2 h+ + NADH + 4-acetamidobutanoate  (cytosol)

3. amidase, EC 3.5.1.4
   H2O + 4-guanidinobutanamide -> ammonium + 4-guanidinobutanoate  (cytosol)
   Genes: PAS_chr2-1_0400 or PAS_chr3_0283

4. L-erythro-4-Hydroxyglutamate:2-oxoglutarate aminotransferase, peroxisomal, EC 2.6.1.1
   2-oxoglutarate + l-erythro-4-hydroxyglutamate -> l-glutamate + 4-hydroxy-2-oxoglutarate  (peroxisome)
   Genes: PAS_chr4_0974

5. L-hydroxyproline reductase (NADP), EC 1.5.1.2
   2 h+ + NADPH + l-1-pyrroline-3-hydroxy-5-carboxylate -> NADP+ + trans-4-hydroxy-l-proline  (cytosol)
   Genes: PAS_chr4_0398

6. L-hydroxyproline dehydrogenase (NAD), mitochondrial, EC 1.5.1.12
   nad+ + trans-4-hydroxy-l-proline -> 2 h+ + NADH + l-1-pyrroline-3-hydroxy-5-carboxylate  (mitochondria)
   Genes: PAS_chr2-2_0496

7. L-1-Pyrroline-3-hydroxy-5-carboxylate spontaneous conversion to L-4-Hydroxyglutamate semialdehyde
   H2O + h+ + l-1-pyrroline-3-hydroxy-5-carboxylate <-> l-4-hydroxyglutamate semialdehyde  (mitochondria)

8. L-4-hydroxyglutamate semialdehyde dehydrogenase, mitochondrial, EC 1.5.1.12
   H2O + nad+ + l-4-hydroxyglutamate semialdehyde <-> 2 h+ + NADH + l-erythro-4-hydroxyglutamate  (mitochondria)
   Genes: PAS_chr2-2_0496

9. L-erythro-4-Hydroxyglutamate:2-oxoglutarate aminotransferase, mitochondrial, EC 2.6.1.1
   2-oxoglutarate + l-erythro-4-hydroxyglutamate -> l-glutamate + 4-hydroxy-2-oxoglutarate  (mitochondria)
   Genes: PAS_chr1-1_0200

10. N-acteylglutamate synthase, mitochondrial, EC 2.3.1.1
   acetyl-coa + l-glutamate -> h+ + CoA + n-acetyl-l-glutamate  (mitochondria)
   Genes: PAS_chr1-4_0215 or PAS_chr3_0176

11. acetylglutamate kinase, mitochondrial, EC 2.7.2.8
   ATP + n-acetyl-l-glutamate -> ADP + n-acetyl-l-glutamyl 5-phosphate  (mitochondria)
   Genes: PAS_chr2-1_0168

12. N-acetyl-g-glutamyl-phosphate reductase, irreversible, mitochondrial, EC 1.2.1.38
   h+ + NADPH + n-acetyl-l-glutamyl 5-phosphate -> phosphate + NADP+ + n-acetyl-l-glutamate 5-semialdehyde  (mitochondria)
   Genes: PAS_chr2-1_0168

13. acteylornithine transaminase, irreversible, mitochondrial, EC 2.6.1.11
   l-glutamate + n-acetyl-l-glutamate 5-semialdehyde -> 2-oxoglutarate + n-acetylornithine  (mitochondria)
   Genes: PAS_chr4_0645

14. ornithine transacetylase, irreversible, mitochondrial, EC 2.3.1.35
   l-glutamate + n-acetylornithine -> n-acetyl-l-glutamate + ornithine  (mitochondria)
   Genes: PAS_chr3_0176

15. L-1-pyrroline-3-hydroxy-5-carboxylate dehydrogenase, EC 1.5.1.12
   2 H2O + nad+ + l-1-pyrroline-3-hydroxy-5-carboxylate -> h+ + NADH + l-erythro-4-hydroxyglutamate  (mitochondria)
   Genes: PAS_chr2-2_0496

16. L-hydroxyproline dehydrogenase (NADP), mitochondrial, EC 1.5.1.12
   NADP+ + trans-4-hydroxy-l-proline -> 2 h+ + NADPH + l-1-pyrroline-3-hydroxy-5-carboxylate  (mitochondria)
   Genes: PAS_chr2-2_0496

17. carbamoyl-phosphate synthase (glutamine-hydrolysing), EC 6.3.5.5
   H2O + l-glutamine + 2 ATP + bicarbonate -> 2 h+ + phosphate + l-glutamate + 2 ADP + carbamoyl phosphate  (cytosol)
   Genes: (PAS_chr4_0138 and PAS_chr3_0799) or PAS_chr2-2_0142

18. ornithine carbamoyltransferase, irreversible, EC 2.1.3.3
   ornithine + carbamoyl phosphate -> h+ + phosphate + l-citrulline  (cytosol)
   Genes: PAS_chr3_0623

19. argininosuccinate synthase, reversible, EC 6.3.4.5
   ATP + l-aspartate + l-citrulline <-> diphosphate + h+ + AMP + n(omega)-(l-arginino)succinate  (cytosol)
   Genes: PAS_chr3_0216

20. argininosuccinate lyase, EC 4.3.2.1
   n(omega)-(l-arginino)succinate <-> l-arginine + fumarate  (cytosol)
   Genes: PAS_chr1-1_0389

21. arginase, EC 3.5.3.1
   H2O + l-arginine -> Urea + ornithine  (cytosol)
   Genes: PAS_chr2-2_0288 or PAS_chr4_0684

22. Ornithine Decarboxylase, EC 4.1.1.17
   h+ + ornithine -> CO2 + putrescine  (cytosol)
   Genes: PAS_chr3_0417

23. spermidine synthase, EC 2.5.1.16
   s-adenosylmethioninamine + putrescine -> h+ + 5-methylthioadenosine + spermidine  (cytosol)
   Genes: PAS_chr2-1_0885 or PAS_chr4_0648

24. deoxyhypusine synthase, cytosolic/mitochondrial, EC 1.5.99.6
   H2O [cytosol] + ubiquinone-6 [mitochondria] + spermidine [cytosol] -> ubiquinol-6 [mitochondria] + 4-aminobutanal [cytosol] + 1,3-diaminopropane [cytosol]
   Genes: PAS_chr1-3_0211

25. spermine synthase, EC 2.5.1.16
   s-adenosylmethioninamine + spermidine -> h+ + 5-methylthioadenosine + spermine  (cytosol)
   Genes: PAS_chr2-1_0885 or PAS_chr4_0648

26. ornithine transaminase, EC 2.6.1.13
   2-oxoglutarate + ornithine -> l-glutamate + l-glutamate 5-semialdehyde  (cytosol)
   Genes: PAS_chr3_0410

27. L-glutamate 5-semialdehyde dehydratase, reversible
   l-glutamate 5-semialdehyde <-> H2O + h+ + 1-pyrroline-5-carboxylate  (cytosol)

28. pyrroline-5-carboxylate reductase, EC 1.5.1.2
   2 h+ + NADPH + 1-pyrroline-5-carboxylate -> NADP+ + l-proline  (cytosol)
   Genes: PAS_chr4_0398

29. glutamate 5-kinase, EC 2.7.2.11
   l-glutamate + ATP -> ADP + l-glutamate 5-phosphate  (cytosol)
   Genes: PAS_chr3_0294

30. glutamate-5-semialdehyde dehydrogenase, EC 1.2.1.41
   h+ + NADH + l-glutamate 5-phosphate -> phosphate + nad+ + l-glutamate 5-semialdehyde  (cytosol)
   Genes: PAS_chr4_0665

31. glutamate-5-semialdehyde dehydrogenase, EC 1.2.1.41
   h+ + NADPH + l-glutamate 5-phosphate -> phosphate + NADP+ + l-glutamate 5-semialdehyde  (cytosol)
   Genes: PAS_chr4_0665

32. L-erythro-4-Hydroxyglutamate:2-oxoglutarate aminotransferase, EC 2.6.1.1
   2-oxoglutarate + l-erythro-4-hydroxyglutamate -> l-glutamate + 4-hydroxy-2-oxoglutarate  (cytosol)
   Genes: PAS_chr4_0645 or PAS_chr4_0974

33. L-hydroxyproline reductase (NAD), EC 1.5.1.2
   2 h+ + NADH + l-1-pyrroline-3-hydroxy-5-carboxylate -> nad+ + trans-4-hydroxy-l-proline  (cytosol)
   Genes: PAS_chr4_0398

34. proline oxidase (NAD), mitochondrial, EC 1.5.99.8
   nad+ + l-proline -> 2 h+ + NADH + 1-pyrroline-5-carboxylate  (mitochondria)
   Genes: PAS_chr1-3_0269

Genes: PAS_chr2-2_0496, PAS_chr2-1_0400, PAS_chr3_0283, PAS_chr1-3_0211, PAS_chr1-1_0200, PAS_chr4_0974, PAS_chr4_0665, PAS_chr4_0398, PAS_chr2-1_0168, PAS_chr1-4_0215, PAS_chr3_0176, PAS_chr4_0645, PAS_chr2-2_0288, PAS_chr4_0684, PAS_chr1-1_0389, PAS_chr3_0216, PAS_chr4_0138, PAS_chr3_0799, PAS_chr2-2_0142, PAS_chr3_0294, PAS_chr3_0623, PAS_chr3_0417, PAS_chr3_0410, PAS_chr1-3_0269, PAS_chr2-1_0885, PAS_chr4_0648